Nitrogen metabolism in Syntrophus gentianae DSM 8423
Subsystem of EMBL GEMs Syntrophus gentianae DSM 8423, a genome-scale metabolic model of Syntrophus gentianae DSM 8423. It holds 9 reactions and 9 genes.
The model file names no subsystems; reactions are grouped by the subsystem or pathway that their identifiers have in BiGG, VMH, KEGG or MetaCyc, so a group may be only a fragment of its pathway.

reaction | equation | compartment | EC | gene rule | PMID
AGMDA: Agmatine deaminase | Agmatine + H2O => H+ + Ammonium + N-Carbamoylputrescine | cytosol | 3.5.3.12 | WP_093884470.1 | -
CBPAH: N-carbamoylputrescine amidohydrolase | 2 H+ + 2 H2O + N-Carbamoylputrescine => Bicarbonate + Ammonium + Putrescine | cytosol | - | WP_093884471.1 | -
CBMKr: Carbamate kinase | ATP + CO2 + Ammonium <=> ADP + Carbamoyl phosphate + 2 H+ | cytosol | 2.7.2.2 | WP_093884142.1 | -
GLYCL_2: GLYCL 2 | CO2 + 5,10-Methylenetetrahydrofolate + Nicotinamide adenine dinucleotide - reduced + Ammonium => Glycine + Nicotinamide adenine dinucleotide + 5,6,7,8-Tetrahydrofolate | cytosol | 2.1.2.10 | WP_093883594.1 | -
NORRDX: Nitric oxide reductase (rubredoxin) | 2 H+ + 2 Nitric oxide + 2 Rubredoxin reduced => H2O + Nitrous oxide + 2 Rubredoxin oxidized | cytosol | - | WP_093883060.1 and WP_093883120.1 | -
N2OR: Nitrous oxide reductase (nadh) | H+ + Nitrous oxide + Nicotinamide adenine dinucleotide - reduced => H2O + Nicotinamide adenine dinucleotide + Nitrogen | cytosol | 1.7.99.6 | WP_093884099.1 | -
NTRIR3pp: Nitrite Reductase (Ubiquinole-8, periplasm) | 3 Ubiquinol-8 [cytosol] + 2 H+ [periplasm] + Nitrite [periplasm] => 3 Ubiquinone-8 [cytosol] + 2 H2O [periplasm] + Ammonium [periplasm] | several | - | - | -
NTRIR4pp: Nitrite Reductase (Menaquinole-8, periplasm) | 3 Menaquinol 8 [cytosol] + 2 H+ [periplasm] + Nitrite [periplasm] => 3 Menaquinone 8 [cytosol] + 2 H2O [periplasm] + Ammonium [periplasm] | several | - | WP_093883061.1 and WP_093883062.1 | -
NTRIRfcpp: Nitrite reductase (cytochrome) periplasmic | 8 H+ + Nitrite + 6 Periplasmic cytochromes c type - reduced => 2 H2O + Ammonium + 6 Periplasmic cytochromes c type oxidized | periplasm | - | WP_093883062.1 | -

Genes: WP_093884470.1, WP_093884142.1, WP_093884471.1, WP_093883594.1, WP_093884099.1, WP_093883060.1, WP_093883120.1, WP_093883061.1, WP_093883062.1